KBase model GCF_000013205.1: Cofactor and Prosthetic Group Biosynthesis
Organism: Synechococcus sp. JA-3-3Ab
5 reactions and 7 genes.
The model file names no subsystems; reactions are grouped by the subsystem or pathway that their identifiers have in BiGG, VMH, KEGG or MetaCyc, so a group may be only a fragment of its pathway.

- S-Adenosyl-L-methionine + S + Dethiobiotin -> L-Methionine + H+ + BIOT + 5'-Deoxyadenosine in the cytosol. Biotin synthase (EC 2.8.1.6), encoded by CYA_RS12450.
- NADH + H+ + 2-C-methyl-D-erythritol2-4-cyclodiphosphate -> H2O + NAD + 1-Hydroxy-2-methyl-2-butenyl 4-diphosphate in the cytosol. 2C-methyl-D-erythritol 2,4 cyclodiphosphate dehydratase, encoded by CYA_RS11230.
- ATP + L-Tyrosine + L-Cysteine + 1-deoxy-D-xylulose5-phosphate -> H2O + CO2 + PPi + AMP + L-Alanine + 2 H+ + 4-Methyl-5--2-phosphoethyl-thiazole + 4-Hydroxy-benzylalcohol in the cytosol. thiazole phosphate synthesis, encoded by CYA_RS11605 and CYA_RS04940 and CYA_RS13535 and CYA_RS04945.
- S-Adenosyl-L-methionine + 2 H+ + Cobalt-precorrin 2 <-> S-Adenosyl-homocysteine + Cobalt-precorrin 3 in the cytosol. Cobalt-precorrin-2 C(20)-methyltransferase (EC 2.1.1.151), encoded by CYA_RS04205.
- S-Adenosyl-L-methionine + 2-Demethylmenaquinone 8 -> S-Adenosyl-homocysteine + H+ + Menaquinone 8 in the cytosol. S-adenosylmethione:2-demethylmenaquinone methyltransferase, no gene assigned.